Riboflavin metabolism in Peptoniphilus lacrimalis DSM 7455
Subsystem of EMBL GEMs Peptoniphilus lacrimalis DSM 7455, a genome-scale metabolic model of Peptoniphilus lacrimalis DSM 7455. It holds 3 reactions and 3 genes.
The model file names no subsystems; reactions are grouped by the subsystem or pathway that their identifiers have in BiGG, VMH, KEGG or MetaCyc, so a group may be only a fragment of its pathway.

- FMN + H2O => Phosphate + Riboflavin in the cytosol. ACP1 FMN (EC 3.1.3.2), encoded by WP_019034203.1.
- GTP + 3 H2O => Formate + 2 H+ + Diphosphate + 2 5 Diamino 6 hydroxy 4 5 phosphoribosylamino pyrimidine in the cytosol. GTP cyclohydrolase II, encoded by WP_019034421.1.
- H+ + H2O + 2 5 Diamino 6 hydroxy 4 5 phosphoribosylamino pyrimidine => 5-Amino-6-(5'-phosphoribosylamino)uracil + Ammonium in the cytosol. Diaminohydroxyphosphoribosylaminopyrimidine deaminase, encoded by WP_019034422.1.

Genes: WP_019034203.1, WP_019034422.1, WP_019034421.1